A KEGG organism pathway
Organism: Billgrantia sulfidoxydans (Prokaryotes > Bacteria > other Gammaproteobacteria > Billgrantia) (part 9 of 9)
Genes are placed on KEGG's reference pathway by orthology. The organism may not use every step.

Further reactions
* (R)-Malate <=> Pyruvate. (R)-Malate + NAD+ <=> Pyruvate + CO2 + NADH + H+ (R00215, EC 1.1.1.83). Catalysed by tartrate dehydrogenase/decarboxylase / D-malate dehydrogenase: HNO51_16545.
* 4-Hydroxy-2-oxoglutarate <=> Glyoxylate. 4-Hydroxy-2-oxoglutarate <=> Pyruvate + Glyoxylate (R00470, EC 4.1.3.42). Catalysed by 2-dehydro-3-deoxyphosphogluconate aldolase / (4S)-4-hydroxy-2-oxoglutarate aldolase: HNO51_15535.
* L-Asparagine <=> L-Aspartate. L-Asparagine + H2O <=> L-Aspartate + Ammonia (R00485, EC 3.5.1.1). Catalysed by L-asparaginase: HNO51_09745.
* L-Asparagine <=> L-Aspartate. ATP + L-Aspartate + L-Glutamine + H2O <=> AMP + Diphosphate + L-Asparagine + L-Glutamate (R00578, EC 6.3.5.4). Catalysed by asparagine synthase (glutamine-hydrolysing): HNO51_11020.
* ITP <=> IMP. ITP + H2O <=> IMP + Diphosphate (R00720, EC 3.6.1.66). Catalysed by XTP/dITP diphosphohydrolase: rdgB; nucleoside triphosphate diphosphatase: mazG.
* ITP <=> IDP. ATP + IDP <=> ADP + ITP (R00722, EC 2.7.4.6). Catalysed by nucleoside-diphosphate kinase: ndk.
* Ethanol <=> Acetaldehyde. Ethanol + NAD+ <=> Acetaldehyde + NADH + H+ (R00754, EC 1.1.1.1). Catalysed by alcohol dehydrogenase: HNO51_03515; S-(hydroxymethyl)glutathione dehydrogenase / alcohol dehydrogenase: HNO51_04950, HNO51_18710; alcohol dehydrogenase, propanol-preferring: HNO51_03515, HNO51_13750; alcohol / (R,R)-butanediol / aldehyde dehydrogenase: HNO51_05235.
* Mannitol <=> D-Fructose. Mannitol + NAD+ <=> D-Fructose + NADH + H+ (R00868, EC 1.1.1.67). Catalysed by mannitol 2-dehydrogenase: HNO51_06370.
* D-Sorbitol <=> D-Fructose. D-Sorbitol + NAD+ <=> D-Fructose + NADH + H+ (R00875, EC 1.1.1.-). Catalysed by galactitol 2-dehydrogenase / sorbitol dehydrogenase: HNO51_06360.
* D-Ribose <=> D-Ribose 5-phosphate. ATP + D-Ribose <=> ADP + D-Ribose 5-phosphate (R01051, EC 2.7.1.15). Catalysed by ribokinase: HNO51_10810.
* ADP-ribose <=> D-Ribose 5-phosphate. ADP-ribose + H2O <=> AMP + D-Ribose 5-phosphate (R01054, EC 3.6.1.13, 3.6.1.-). Catalysed by ADP-ribose diphosphatase: HNO51_14770; ADP compounds hydrolase: nudE (HNO51_15220).
* O-Acetyl-L-homoserine <=> L-Homocysteine. O-Acetyl-L-homoserine + Hydrogen sulfide <=> L-Homocysteine + Acetate (R01287, EC 2.5.1.49). Catalysed by O-acetylhomoserine (thiol)-lyase: HNO51_10350.
* 2-Oxosuccinamate <=> Oxaloacetate. 2-Oxosuccinamate + H2O <=> Oxaloacetate + Ammonia (R00348, EC 3.5.1.3). Catalysed by omega-amidase: HNO51_10365.
* Acyl-[acyl-carrier protein] <=> trans-2,3-Dehydroacyl-[acyl-carrier protein]. Acyl-[acyl-carrier protein] + NADP+ <=> trans-2,3-Dehydroacyl-[acyl-carrier protein] + NADPH + H+ (R01404, EC 1.3.1.10). Catalysed by enoyl-[acyl-carrier protein] reductase I: fabI.
* 5-Methylcytosine <=> Thymine. 5-Methylcytosine + H2O <=> Thymine + Ammonia (R01411, EC 3.5.4.1). Catalysed by cytosine/creatinine deaminase: HNO51_17110.
* 1,4-beta-D-Xylan <=> D-Xylose. D-Xylose + 1,4-beta-D-Xylan <=> 1,4-beta-D-Xylan + H2O (R01433, EC 3.2.1.37). Catalysed by xylan 1,4-beta-xylosidase: HNO51_05855.
* D-Xylose <=> D-Xylonolactone. D-Xylose + NAD+ <=> D-Xylonolactone + NADH + H+ (R01429, EC 1.1.1.175). Catalysed by D-xylose 1-dehydrogenase: HNO51_05835.
* D-Xylonolactone <=> D-Xylonate. D-Xylonolactone + H2O <=> D-Xylonate (R02427, EC 3.1.1.110). Catalysed by xylono-1,5-lactonase: HNO51_05810.
* D-Xylonate <=> 2-Dehydro-3-deoxy-D-xylonate. D-Xylonate <=> 2-Dehydro-3-deoxy-D-xylonate + H2O (R02429, EC 4.2.1.82). Catalysed by xylonate dehydratase: HNO51_05880.
* Cob(I)alamin <=> Cobamide coenzyme. ATP + Cob(I)alamin <=> Triphosphate + Cobamide coenzyme (R01492, EC 2.5.1.17). Catalysed by cob(I)alamin adenosyltransferase: HNO51_06735, HNO51_06960; cob(I)alamin adenosyltransferase: cobO.
* Deoxycytidine <=> dCMP. dCMP + H2O <=> Deoxycytidine + Orthophosphate (R01664, EC 3.1.3.5). Catalysed by 5'-nucleotidase: HNO51_16955; 5'/3'-nucleotidase: surE.
* Pyridoxal <=> Pyridoxamine. Pyridoxamine + H2O + Oxygen <=> Pyridoxal + Ammonia + Hydrogen peroxide (R01710, EC 1.4.3.5). Catalysed by pyridoxamine 5'-phosphate oxidase: pdxH.
* Pyridoxal <=> Pyridoxine. Pyridoxine + Oxygen <=> Pyridoxal + Hydrogen peroxide (R01711, EC 1.4.3.5). Catalysed by pyridoxamine 5'-phosphate oxidase: pdxH.
* (R)-S-Lactoylglutathione <=> (R)-Lactate. (R)-S-Lactoylglutathione + H2O <=> Glutathione + (R)-Lactate (R01736, EC 3.1.2.6). Catalysed by hydroxyacylglutathione hydrolase: gloB (HNO51_10405).
* O-Acetyl-L-homoserine <=> L-Homoserine. Acetyl-CoA + L-Homoserine <=> CoA + O-Acetyl-L-homoserine (R01776, EC 2.3.1.31). Catalysed by homoserine O-acetyltransferase/O-succinyltransferase: HNO51_18550, HNO51_19590.
* O-Acetyl-L-homoserine <=> L-Homocysteine. O-Acetyl-L-homoserine + Thiosulfate + Thioredoxin + H+ <=> L-Homocysteine + Sulfite + Thioredoxin disulfide + Acetate (R02026). Catalysed by O-acetylhomoserine (thiol)-lyase: HNO51_10350.
* Imidazole-4-acetaldehyde <=> Imidazole-4-acetate. Imidazole-4-acetaldehyde + NAD+ + H2O <=> Imidazole-4-acetate + NADH + H+ (R04065, EC 1.2.1.3). Catalysed by aldehyde dehydrogenase (NAD+): HNO51_16475, HNO51_19030.
* Arachidonate <=> Phosphatidylcholine. Phosphatidylcholine + H2O <=> 1-Acyl-sn-glycero-3-phosphocholine + Arachidonate (R01317, EC 3.1.1.4). Catalysed by phospholipase A1/A2: HNO51_07225.
* Nicotinamide-beta-riboside <=> Nicotinamide. Nicotinamide-beta-riboside + Orthophosphate <=> Nicotinamide + alpha-D-Ribose 1-phosphate (R02294, EC 2.4.2.1). Catalysed by purine-nucleoside phosphorylase: deoD.
* Nicotinamide-beta-riboside <=> Nicotinamide D-ribonucleotide. Nicotinamide D-ribonucleotide + H2O <=> Nicotinamide-beta-riboside + Orthophosphate (R02323, EC 3.1.3.5). Catalysed by 5'-nucleotidase: HNO51_16955; 5'/3'-nucleotidase: surE.
* Nicotinamide D-ribonucleotide <=> NAD+. NAD+ + H2O <=> AMP + Nicotinamide D-ribonucleotide (R00103, EC 3.6.1.22, 3.6.1.9). Catalysed by NAD+ diphosphatase: nudC; nucleoside triphosphate diphosphatase: mazG.
* Nicotinamide D-ribonucleotide <=> NAD+. ATP + Nicotinamide D-ribonucleotide <=> Diphosphate + NAD+ (R00137, EC 2.7.7.1, 2.7.7.18). Catalysed by nicotinate-nucleotide adenylyltransferase: nadD; bifunctional NMN adenylyltransferase/nudix hydrolase: HNO51_10835.
* Nicotinamide D-ribonucleotide <=> Nicotinate D-ribonucleotide. Nicotinamide D-ribonucleotide + H2O <=> Nicotinate D-ribonucleotide + Ammonia (R02322, EC 3.5.1.42). Catalysed by nicotinamide-nucleotide amidase: HNO51_02805.
* 2,4-Diketo-3-deoxy-L-fuconate <=> (S)-Lactate. 2,4-Diketo-3-deoxy-L-fuconate + H2O <=> (S)-Lactate + Pyruvate (R10691, EC 3.7.1.26). Catalysed by 2,4-didehydro-3-deoxy-L-rhamnonate hydrolase: HNO51_11245.
* Deoxycytidine <=> Deoxyuridine. Deoxycytidine + H2O <=> Deoxyuridine + Ammonia (R02485, EC 3.5.4.5). Catalysed by cytidine deaminase: cdd.
* Deoxyuridine <=> dUMP. dUMP + H2O <=> Deoxyuridine + Orthophosphate (R02102, EC 3.1.3.5). Catalysed by 5'-nucleotidase: HNO51_16955; 5'/3'-nucleotidase: surE.
* Deoxyuridine <=> Uracil. Deoxyuridine + Orthophosphate <=> Uracil + 2-Deoxy-D-ribose 1-phosphate (R02484, EC 2.4.2.4, 2.4.2.1). Catalysed by thymidine phosphorylase: deoA, HNO51_13990; purine-nucleoside phosphorylase: deoD.
* (R)-Lactaldehyde <=> Methylglyoxal. (R)-Lactaldehyde + NAD+ <=> Methylglyoxal + NADH + H+ (R02527, EC 1.1.1.79). Catalysed by glyoxylate/hydroxypyruvate reductase: HNO51_15795.
* (R)-S-Lactoylglutathione <=> Methylglyoxal. (R)-S-Lactoylglutathione <=> Glutathione + Methylglyoxal (R02530, EC 4.4.1.5). Catalysed by lactoylglutathione lyase: gloA (HNO51_01520), HNO51_09830, HNO51_17915.
* 2-Keto-D-gluconic acid <=> 6-Phospho-2-dehydro-D-gluconate. ATP + 2-Keto-D-gluconic acid <=> ADP + 6-Phospho-2-dehydro-D-gluconate (R02658, EC 2.7.1.13). Catalysed by dehydrogluconokinase: HNO51_01830.
* 6-Phospho-2-dehydro-D-gluconate <=> 6-Phospho-D-gluconate. 6-Phospho-D-gluconate + NAD+ <=> 6-Phospho-2-dehydro-D-gluconate + NADH + H+ (R02032, EC 1.1.1.43). Catalysed by phosphogluconate 2-dehydrogenase: HNO51_01825.
* 6-Phospho-2-dehydro-D-gluconate <=> 6-Phospho-D-gluconate. 6-Phospho-D-gluconate + NADP+ <=> 6-Phospho-2-dehydro-D-gluconate + NADPH + H+ (R02034, EC 1.1.1.43). Catalysed by phosphogluconate 2-dehydrogenase: HNO51_01825.
* beta-D-Fructose 6-phosphate <=> alpha-D-Glucose 6-phosphate. alpha-D-Glucose 6-phosphate <=> beta-D-Fructose 6-phosphate (R02740, EC 5.3.1.9). Catalysed by glucose-6-phosphate isomerase: pgi.
* 2-Deoxy-D-ribose 1-phosphate <=> 2-Deoxy-D-ribose 5-phosphate (R02749, EC 5.4.2.7). Catalysed by phosphopentomutase: HNO51_00855.
* 2-Deoxy-D-ribose 5-phosphate <=> D-Glyceraldehyde 3-phosphate. 2-Deoxy-D-ribose 5-phosphate <=> D-Glyceraldehyde 3-phosphate + Acetaldehyde (R01066, EC 4.1.2.4). Catalysed by deoxyribose-phosphate aldolase: deoC (HNO51_00845).
* 2-Deoxy-D-ribose 5-phosphate <=> Deoxyribose. 2-Deoxy-D-ribose 5-phosphate + ADP <=> Deoxyribose + ATP (R02750, EC 2.7.1.15). Catalysed by ribokinase: HNO51_10810.
* 3-Oxoacyl-[acyl-carrier protein] <=> (3R)-3-Hydroxyacyl-[acyl-carrier protein]. (3R)-3-Hydroxyacyl-[acyl-carrier protein] + NADP+ <=> 3-Oxoacyl-[acyl-carrier protein] + NADPH + H+ (R02767, EC 1.1.1.100). Catalysed by 3-oxoacyl-[acyl-carrier protein] reductase: HNO51_03815, fabG, HNO51_09135, HNO51_11290, HNO51_15250.
* (3R)-3-Hydroxyacyl-[acyl-carrier protein] <=> trans-2,3-Dehydroacyl-[acyl-carrier protein]. (3R)-3-Hydroxyacyl-[acyl-carrier protein] <=> trans-2,3-Dehydroacyl-[acyl-carrier protein] + H2O (R10208, EC 4.2.1.59). Catalysed by 3-hydroxyacyl-[acyl-carrier protein] dehydratase / trans-2-decenoyl-[acyl-carrier protein] isomerase: fabA; 3-hydroxyacyl-[acyl-carrier-protein] dehydratase: fabZ.
* UDP-N-acetylmuramoyl-L-alanine <=> UDP-N-acetylmuramoyl-L-alanyl-D-glutamate. ATP + UDP-N-acetylmuramoyl-L-alanine + D-Glutamate <=> ADP + Orthophosphate + UDP-N-acetylmuramoyl-L-alanyl-D-glutamate (R02783, EC 6.3.2.9). Catalysed by UDP-N-acetylmuramoylalanine--D-glutamate ligase: HNO51_13100.
* UDP-N-acetylmuramoyl-L-alanyl-gamma-D-glutamyl-L-lysine <=> UDPMurNAc(oyl-L-Ala-D-gamma-Glu-L-Lys-D-Ala-D-Ala). ATP + UDP-N-acetylmuramoyl-L-alanyl-gamma-D-glutamyl-L-lysine + D-Alanyl-D-alanine <=> ADP + Orthophosphate + UDPMurNAc(oyl-L-Ala-D-gamma-Glu-L-Lys-D-Ala-D-Ala) (R04573, EC 6.3.2.10). Catalysed by UDP-N-acetylmuramoyl-tripeptide--D-alanyl-D-alanine ligase: murF.
* UDPMurNAc(oyl-L-Ala-D-gamma-Glu-L-Lys-D-Ala-D-Ala) <=> MurAc(oyl-L-Ala-D-gamma-Glu-L-Lys-D-Ala-D-Ala)-diphospho-undecaprenol. UDPMurNAc(oyl-L-Ala-D-gamma-Glu-L-Lys-D-Ala-D-Ala) + di-trans,poly-cis-Undecaprenyl phosphate <=> UMP + MurAc(oyl-L-Ala-D-gamma-Glu-L-Lys-D-Ala-D-Ala)-diphospho-undecaprenol (R05629, EC 2.7.8.13). Catalysed by phospho-N-acetylmuramoyl-pentapeptide-transferase: HNO51_13105.
* MurAc(oyl-L-Ala-D-gamma-Glu-L-Lys-D-Ala-D-Ala)-diphospho-undecaprenol <=> Undecaprenyl-diphospho-N-acetylmuramoyl-(N-acetylglucosamine)-L-alanyl-gamma-D-glutamyl-L-lysyl-D-alanyl-D-alanine. MurAc(oyl-L-Ala-D-gamma-Glu-L-Lys-D-Ala-D-Ala)-diphospho-undecaprenol + UDP-N-acetyl-alpha-D-glucosamine <=> Undecaprenyl-diphospho-N-acetylmuramoyl-(N-acetylglucosamine)-L-alanyl-gamma-D-glutamyl-L-lysyl-D-alanyl-D-alanine + UDP (R05662, EC 2.4.1.227). Catalysed by UDP-N-acetylglucosamine--N-acetylmuramyl-(pentapeptide) pyrophosphoryl-undecaprenol N-acetylglucosamine transferase: murG.
* XTP <=> Xanthosine 5'-phosphate. XTP + H2O <=> Xanthosine 5'-phosphate + Diphosphate (R02720, EC 3.6.1.66). Catalysed by XTP/dITP diphosphohydrolase: rdgB.
* D-Sorbitol <=> L-Sorbose. D-Sorbitol + FAD <=> FADH2 + L-Sorbose (R02925, EC 1.1.99.21). Catalysed by D-sorbitol/glycerol dehydrogenase (acceptor) large subunit: HNO51_06360.
* Pantetheine <=> Pantetheine 4'-phosphate. ATP + Pantetheine <=> ADP + Pantetheine 4'-phosphate (R02971, EC 2.7.1.33). Catalysed by type III pantothenate kinase: HNO51_18415.
* UDP-N-acetylmuramoyl-L-alanine <=> UDP-N-acetylmuramate. ATP + UDP-N-acetylmuramate + L-Alanine <=> ADP + Orthophosphate + UDP-N-acetylmuramoyl-L-alanine (R03193, EC 6.3.2.8). Catalysed by UDP-N-acetylmuramate--alanine ligase: murC (HNO51_13085).
* 4-Trimethylammoniobutanal <=> 4-Trimethylammoniobutanoate. 4-Trimethylammoniobutanal + NAD+ + H2O <=> 4-Trimethylammoniobutanoate + NADH + H+ (R03283, EC 1.2.1.3). Catalysed by aldehyde dehydrogenase (NAD+): HNO51_16475, HNO51_19030.
* 2-Carboxy-2,5-dihydro-5-oxofuran-2-acetate <=> 3-Carboxy-cis,cis-muconate (R03307, EC 5.5.1.2). Catalysed by 3-carboxy-cis,cis-muconate cycloisomerase: HNO51_19145.
* 3-Carboxy-cis,cis-muconate <=> 3,4-Dihydroxybenzoate. 3,4-Dihydroxybenzoate + Oxygen <=> 3-Carboxy-cis,cis-muconate (R01631, EC 1.13.11.3). Catalysed by protocatechuate 3,4-dioxygenase, alpha subunit: pcaG (HNO51_19100); protocatechuate 3,4-dioxygenase, beta subunit: pcaH (HNO51_19105).
* 2-Carboxy-2,5-dihydro-5-oxofuran-2-acetate <=> 2-Oxo-2,3-dihydrofuran-5-acetate. 2-Carboxy-2,5-dihydro-5-oxofuran-2-acetate <=> 2-Oxo-2,3-dihydrofuran-5-acetate + CO2 (R03470, EC 4.1.1.44). Catalysed by 4-carboxymuconolactone decarboxylase: HNO51_13620, HNO51_16890; 3-oxoadipate enol-lactonase / 4-carboxymuconolactone decarboxylase: HNO51_19120.
* 3'-AMP <=> Adenosine. 3'-AMP + H2O <=> Adenosine + Orthophosphate (R01562, EC 3.1.3.6). Catalysed by 5'/3'-nucleotidase: surE.
* 3'-UMP <=> Uridine. 3'-UMP + H2O <=> Uridine + Orthophosphate (R01877, EC 3.1.3.6). Catalysed by 5'/3'-nucleotidase: surE.
* Carbamate <=> Carbamoyl phosphate. ATP + Carbamate <=> ADP + Carbamoyl phosphate (R01395, EC 2.7.2.2, 6.3.5.5). Catalysed by carbamate kinase: arcC; carbamoyl-phosphate synthase large subunit: carB; carbamoyl-phosphate synthase small subunit: carA.
* L-Selenocysteine <=> L-Alanine + Hydrogen selenide. L-Selenocysteine + Reduced acceptor <=> Hydrogen selenide + L-Alanine + Acceptor (R03599, EC 4.4.1.16). Catalysed by cysteine desulfurase / selenocysteine lyase: HNO51_13940.
* Hydrogen selenide <=> Selenophosphoric acid. ATP + Hydrogen selenide + H2O <=> AMP + Selenophosphoric acid + Orthophosphate (R03595, EC 2.7.9.3). Catalysed by selenide, water dikinase: selD (HNO51_19495).
* Selenophosphoric acid <=> L-Selenocysteinyl-tRNA(Sec). L-Seryl-tRNA(Sec) + Selenophosphoric acid <=> L-Selenocysteinyl-tRNA(Sec) + Orthophosphate (R08219, EC 2.9.1.1). Catalysed by L-seryl-tRNA(Ser) seleniumtransferase: HNO51_20280.
* Linoleate <=> Phosphatidylcholine. Phosphatidylcholine + H2O <=> 1-Acyl-sn-glycero-3-phosphocholine + Linoleate (R07064, EC 3.1.1.4). Catalysed by phospholipase A1/A2: HNO51_07225.
* Glutaminyl-tRNA <=> L-Glutamine. ATP + L-Glutamine + tRNA(Gln) <=> AMP + Diphosphate + Glutaminyl-tRNA (R03652, EC 6.1.1.18). Catalysed by glutaminyl-tRNA synthetase: HNO51_10165.
* 2-Dehydro-3-deoxy-L-fuconate <=> L-Fuconate. L-Fuconate <=> 2-Dehydro-3-deoxy-L-fuconate + H2O (R03688, EC 4.2.1.68). Catalysed by L-fuconate dehydratase: HNO51_11295.
* Phylloquinone <=> Phylloquinol. Phylloquinone + NADH + H+ <=> Phylloquinol + NAD+ (R03816, EC 1.6.5.2). Catalysed by NAD(P)H dehydrogenase (quinone): HNO51_03510; NAD(P)H dehydrogenase (quinone): wrbA.
* Glutaminyl-tRNA <=> L-Glutamyl-tRNA(Gln). Glutaminyl-tRNA + L-Glutamate + Orthophosphate + ADP <=> L-Glutamyl-tRNA(Gln) + L-Glutamine + ATP + H2O (R03905, EC 6.3.5.7). Catalysed by aspartyl-tRNA(Asn)/glutamyl-tRNA(Gln) amidotransferase subunit A: HNO51_11325, HNO51_12395, gatA (HNO51_13370); aspartyl-tRNA(Asn)/glutamyl-tRNA(Gln) amidotransferase subunit B: gatB (HNO51_13375); aspartyl-tRNA(Asn)/glutamyl-tRNA(Gln) amidotransferase subunit C: gatC (HNO51_13365).
* 3'-CMP <=> Cytidine. 3'-CMP + H2O <=> Cytidine + Orthophosphate (R02370, EC 3.1.3.6). Catalysed by 5'/3'-nucleotidase: surE.
* 2-Hydroxyglutarate <=> 2-Hydroxyglutaryl-CoA. Acetyl-CoA + 2-Hydroxyglutarate <=> Acetate + 2-Hydroxyglutaryl-CoA (R04000, EC 2.8.3.12). Catalysed by glutaconate CoA-transferase, subunit B: HNO51_19130.
* 3-Hydroxyisovaleryl-CoA <=> 3-Methylcrotonyl-CoA. 3-Hydroxyisovaleryl-CoA <=> 3-Methylcrotonyl-CoA + H2O (R04137, EC 4.2.1.17). Catalysed by 3-hydroxyacyl-CoA dehydrogenase / enoyl-CoA hydratase / 3-hydroxybutyryl-CoA epimerase / enoyl-CoA isomerase: fadB.
* (2S,3S)-3-Hydroxy-2-methylbutanoyl-CoA <=> 2-Methylacetoacetyl-CoA. (2S,3S)-3-Hydroxy-2-methylbutanoyl-CoA + NAD+ <=> 2-Methylacetoacetyl-CoA + NADH + H+ (R04203, EC 1.1.1.35). Catalysed by 3-hydroxyacyl-CoA dehydrogenase / enoyl-CoA hydratase / 3-hydroxybutyryl-CoA epimerase / enoyl-CoA isomerase: fadB.
* (2S,3S)-3-Hydroxy-2-methylbutanoyl-CoA <=> 2-Methylbut-2-enoyl-CoA. (2S,3S)-3-Hydroxy-2-methylbutanoyl-CoA <=> 2-Methylbut-2-enoyl-CoA + H2O (R04204, EC 4.2.1.17). Catalysed by 3-hydroxyacyl-CoA dehydrogenase / enoyl-CoA hydratase / 3-hydroxybutyryl-CoA epimerase / enoyl-CoA isomerase: fadB.
* trans-3-Hydroxy-L-proline <=> 1-Pyrroline-2-carboxylate. trans-3-Hydroxy-L-proline <=> 1-Pyrroline-2-carboxylate + H2O (R04374, EC 4.2.1.77). Catalysed by trans-L-3-hydroxyproline dehydratase: HNO51_17220.
* 3-(3-Hydroxyphenyl)propanoic acid <=> 3-(2,3-Dihydroxyphenyl)propanoate. 3-(3-Hydroxyphenyl)propanoic acid + Oxygen + NADH + H+ <=> 3-(2,3-Dihydroxyphenyl)propanoate + H2O + NAD+ (R06786, EC 1.14.13.127). Catalysed by 3-(3-hydroxy-phenyl)propionate hydroxylase: HNO51_00280, HNO51_00370.
* 5-Hydroxyindoleacetaldehyde <=> 5-Hydroxyindoleacetate. 5-Hydroxyindoleacetaldehyde + NAD+ + H2O <=> 5-Hydroxyindoleacetate + H+ + NADH (R04903, EC 1.2.1.3). Catalysed by aldehyde dehydrogenase (NAD+): HNO51_16475, HNO51_19030.
* L-Selenocystathionine <=> Selenohomocysteine. L-Selenocystathionine + H2O <=> Selenohomocysteine + Ammonia + Pyruvate (R04941, EC 4.4.1.13). Catalysed by cysteine-S-conjugate beta-lyase: HNO51_02115.
* Selenohomocysteine <=> L-Selenomethionine. Selenohomocysteine + 5-Methyltetrahydropteroyltri-L-glutamate <=> L-Selenomethionine + Tetrahydropteroyltri-L-glutamate (R09365, EC 2.1.1.13, 2.1.1.14). Catalysed by 5-methyltetrahydrofolate--homocysteine methyltransferase: bmt; 5-methyltetrahydropteroyltriglutamate--homocysteine methyltransferase: metE.
* L-Selenomethionine <=> Selenomethionyl-tRNA(Met). ATP + L-Selenomethionine + tRNA(Met) <=> AMP + Diphosphate + Selenomethionyl-tRNA(Met) (R04773, EC 6.1.1.10). Catalysed by methionyl-tRNA synthetase: metG (HNO51_11815).
* Guanosine 3'-phosphate <=> Guanosine. Guanosine 3'-phosphate + H2O <=> Guanosine + Orthophosphate (R02148, EC 3.1.3.6). Catalysed by 5'/3'-nucleotidase: surE.
* Ethanol <=> Acetaldehyde. Ethanol + 2 Ferricytochrome c <=> 2 Ferrocytochrome c + Acetaldehyde + 2 H+ (R05198, EC 1.1.2.8). Catalysed by alcohol dehydrogenase (cytochrome c): HNO51_15935.
* trans-3-Chloroacrylic acid <=> trans-3-Chloroallyl aldehyde. trans-3-Chloroallyl aldehyde + H2O <=> trans-3-Chloroacrylic acid + 2 H+ (R05237, EC 1.2.1.3). Catalysed by aldehyde dehydrogenase (NAD+): HNO51_16475, HNO51_19030.
* trans-3-Chloroallyl aldehyde <=> trans-3-Chloro-2-propene-1-ol. trans-3-Chloro-2-propene-1-ol + NAD+ <=> trans-3-Chloroallyl aldehyde + NADH + H+ (R05233, EC 1.1.1.1). Catalysed by alcohol dehydrogenase: HNO51_03515; S-(hydroxymethyl)glutathione dehydrogenase / alcohol dehydrogenase: HNO51_04950, HNO51_18710; alcohol dehydrogenase, propanol-preferring: HNO51_03515, HNO51_13750.
* cis-3-Chloroacrylic acid <=> cis-3-Chloroallyl aldehyde. cis-3-Chloroallyl aldehyde + H2O <=> cis-3-Chloroacrylic acid + 2 H+ (R05238, EC 1.2.1.3). Catalysed by aldehyde dehydrogenase (NAD+): HNO51_16475, HNO51_19030.
* cis-3-Chloroallyl aldehyde <=> cis-3-Chloro-2-propene-1-ol. cis-3-Chloro-2-propene-1-ol + NAD+ <=> cis-3-Chloroallyl aldehyde + NADH + H+ (R05234, EC 1.1.1.1). Catalysed by alcohol dehydrogenase: HNO51_03515; S-(hydroxymethyl)glutathione dehydrogenase / alcohol dehydrogenase: HNO51_04950, HNO51_18710; alcohol dehydrogenase, propanol-preferring: HNO51_03515, HNO51_13750.
* Chloroacetic acid <=> Chloroacetaldehyde. Chloroacetaldehyde + NAD+ + H2O <=> Chloroacetic acid + NADH + H+ (R05286, EC 1.2.1.3). Catalysed by aldehyde dehydrogenase (NAD+): HNO51_16475, HNO51_19030.
* Chloroacetaldehyde <=> 2-Chloroethanol. 2-Chloroethanol + 2 Ferricytochrome c <=> Chloroacetaldehyde + 2 Ferrocytochrome c + 2 H+ (R05285, EC 1.1.2.8). Catalysed by alcohol dehydrogenase (cytochrome c): HNO51_15935.
* Chloroacetic acid <=> Glycolate. Chloroacetic acid + H2O <=> Glycolate + Hydrochloric acid (R05287, EC 3.8.1.2, 3.8.1.3). Catalysed by 2-haloacid dehalogenase: HNO51_15730; haloacetate dehalogenase: HNO51_16540.
* Adipyl-CoA <=> 5-Carboxy-2-pentenoyl-CoA. Adipyl-CoA + FAD <=> 5-Carboxy-2-pentenoyl-CoA + FADH2 (R06943, EC 1.3.99.-). Catalysed by acyl-CoA dehydrogenase: HNO51_10310.
* (R,R)-Tartaric acid <=> 2-Hydroxy-3-oxosuccinate. (R,R)-Tartaric acid + NAD+ <=> 2-Hydroxy-3-oxosuccinate + NADH + H+ (R06180, EC 1.1.1.93). Catalysed by tartrate dehydrogenase/decarboxylase / D-malate dehydrogenase: HNO51_16545.
* 1-(1-Alkenyl)-sn-glycero-3-phosphoethanolamine <=> O-1-Alk-1-enyl-2-acyl-sn-glycero-3-phosphoethanolamine. O-1-Alk-1-enyl-2-acyl-sn-glycero-3-phosphoethanolamine + H2O <=> 1-(1-Alkenyl)-sn-glycero-3-phosphoethanolamine + Carboxylate (R07379, EC 3.1.1.4). Catalysed by phospholipase A1/A2: HNO51_07225.
* 2-Fluorobenzoate <=> 2-Fluorocyclohexadiene-cis,cis-1,2-diol-1-carboxylate. 2-Fluorobenzoate + NADH + H+ + Oxygen <=> 2-Fluorocyclohexadiene-cis,cis-1,2-diol-1-carboxylate + NAD+ (R08100, EC 1.14.12.10). Catalysed by benzoate/toluate 1,2-dioxygenase subunit alpha: HNO51_18770; benzoate/toluate 1,2-dioxygenase subunit beta: benB; benzoate/toluate 1,2-dioxygenase reductase component: HNO51_18760.
* 3-Fluorobenzoate <=> 5-Fluorocyclohexadiene-cis,cis-1,2-diol-1-carboxylate. 3-Fluorobenzoate + NADH + H+ + Oxygen <=> 5-Fluorocyclohexadiene-cis,cis-1,2-diol-1-carboxylate + NAD+ (R08109, EC 1.14.12.10). Catalysed by benzoate/toluate 1,2-dioxygenase subunit alpha: HNO51_18770; benzoate/toluate 1,2-dioxygenase subunit beta: benB; benzoate/toluate 1,2-dioxygenase reductase component: HNO51_18760.
* 4-Fluorocatechol <=> 3-Fluoro-cis,cis-muconate. 4-Fluorocatechol + Oxygen <=> 3-Fluoro-cis,cis-muconate (R08115, EC 1.13.11.1). Catalysed by catechol 1,2-dioxygenase: catA.
* 3-Fluoro-cis,cis-muconate <=> 4-Fluoromuconolactone (R08116, EC 5.5.1.1). Catalysed by muconate cycloisomerase: HNO51_18785.
* 4-Fluorobenzoate <=> 4-Fluorocyclohexadiene-cis,cis-1,2-diol-1-carboxylate. 4-Fluorobenzoate + NADH + H+ + Oxygen <=> 4-Fluorocyclohexadiene-cis,cis-1,2-diol-1-carboxylate + NAD+ (R08110, EC 1.14.12.10). Catalysed by benzoate/toluate 1,2-dioxygenase subunit alpha: HNO51_18770; benzoate/toluate 1,2-dioxygenase subunit beta: benB; benzoate/toluate 1,2-dioxygenase reductase component: HNO51_18760.
* 2-Dehydro-3-deoxy-L-fuconate <=> 2,4-Diketo-3-deoxy-L-fuconate. 2-Dehydro-3-deoxy-L-fuconate + NAD+ <=> 2,4-Diketo-3-deoxy-L-fuconate + NADH + H+ (R10690, EC 1.1.1.434). Catalysed by 2-dehydro-3-deoxy-L-fuconate 4-dehydrogenase: HNO51_11240.
* Propan-2-ol <=> Acetone. Propan-2-ol + NAD+ <=> Acetone + NADH + H+ (R10703, EC 1.1.1.-). Catalysed by alcohol dehydrogenase: HNO51_08165.
* (S)-2-Aminobutanoate <=> 2-Oxobutanoate. (S)-2-Aminobutanoate + 2-Oxoglutarate <=> 2-Oxobutanoate + L-Glutamate (R10991, EC 2.6.1.42). Catalysed by branched-chain amino acid aminotransferase: HNO51_09105, HNO51_17865.
* (S)-2-Aminobutanoate <=> gamma-L-Glutamyl-L-2-aminobutyrate. ATP + L-Glutamate + (S)-2-Aminobutanoate <=> ADP + Orthophosphate + gamma-L-Glutamyl-L-2-aminobutyrate (R10993, EC 6.3.2.2). Catalysed by glutamate---cysteine ligase: HNO51_15175.
* gamma-L-Glutamyl-L-2-aminobutyrate <=> Ophthalmate. ATP + gamma-L-Glutamyl-L-2-aminobutyrate + Glycine <=> ADP + Orthophosphate + Ophthalmate (R10994, EC 6.3.2.3). Catalysed by glutathione synthase: gshB.
* H. pylori KDO2-lipid IVA <=> Stearoyl-KDO2-lipid IVA. Octadecanoyl-[acyl-carrier protein] + H. pylori KDO2-lipid IVA <=> Stearoyl-KDO2-lipid IVA + Acyl-carrier protein (R12193, EC 2.3.1.-). Catalysed by Kdo2-lipid IVA lauroyltransferase/acyltransferase: HNO51_06035, lpxL.
* Acyl-[acyl-carrier protein] <=> Acyl phosphate. Acyl-[acyl-carrier protein] + Orthophosphate <=> Acyl phosphate + Acyl-carrier protein (R12240, EC 2.3.1.274). Catalysed by phosphate acyltransferase: plsX (HNO51_07630).
* Acyl-[acyl-carrier protein] + Malonyl-[acyl-carrier protein] <=> 3-Oxoacyl-[acyl-carrier protein] + CO2 + Acyl-carrier protein (R02768, EC 2.3.1.179, 2.3.1.41). Catalysed by 3-oxoacyl-[acyl-carrier-protein] synthase I: fabB; 3-oxoacyl-[acyl-carrier-protein] synthase II: fabF.

Other genes on the map
* ccoN (HNO51_04445): cytochrome-c oxidase, cbb3-type subunit I [K00404; EC 7.1.1.9]
* ccoO (HNO51_04440): cytochrome-c oxidase, cbb3-type subunit II [K00405]
* ccoP (HNO51_04430): cytochrome-c oxidase, cbb3-type subunit III [K00406]
* HNO51_04435: cbb3-type cytochrome c oxidase subunit 3 [K00407]
* petA (HNO51_08195): ubiquinol-cytochrome c reductase iron-sulfur subunit [K00411; EC 7.1.1.8]
* petA (HNO51_13185): ubiquinol-cytochrome c reductase iron-sulfur subunit [K00411; EC 7.1.1.8]
* HNO51_13180: cytochrome bc complex cytochrome b subunit [K00412]
* HNO51_13175: cytochrome c1 [K00413]
* atpB (HNO51_20720): F0F1 ATP synthase subunit [K02108]
* atpE (HNO51_20715): F0F1 ATP synthase subunit [K02110]
* HNO51_20700: F0F1 ATP synthase subunit alpha [K02111; EC 7.1.2.2, 7.2.2.1]
* atpD (HNO51_20690): F0F1 ATP synthase subunit beta [K02112; EC 7.1.2.2, 7.2.2.1]
* HNO51_20705: F0F1 ATP synthase subunit delta [K02113]
* HNO51_20685: F0F1 ATP synthase subunit epsilon [K02114]
* atpG (HNO51_20695): F0F1 ATP synthase subunit gamma [K02115]
* HNO51_11205: cytochrome c oxidase assembly protein [K02258]
* ctaD (HNO51_04505): cytochrome c oxidase subunit I [K02274; EC 7.1.1.9]
* ctaD (HNO51_11210): cytochrome c oxidase subunit I [K02274; EC 7.1.1.9]
* coxB (HNO51_04500): cytochrome c oxidase subunit II [K02275; EC 7.1.1.9]
* coxB (HNO51_04600): cytochrome c oxidase subunit II [K02275; EC 7.1.1.9]
* coxB (HNO51_11215): cytochrome c oxidase subunit II [K02275; EC 7.1.1.9]
* HNO51_04510: heme-copper oxidase subunit III [K02276; EC 7.1.1.9]
* HNO51_11200: cytochrome c oxidase subunit 3 [K02276; EC 7.1.1.9]
* HNO51_00625: plastocyanin [K02638]
* waaF (HNO51_00045): lipopolysaccharide heptosyltransferase II [K02843; EC 2.4.99.24]
* HNO51_13120: penicillin-binding protein 2 [K03587; EC 3.4.16.4]
* mtgA (HNO51_04960): monofunctional biosynthetic peptidoglycan transglycosylase [K03814; EC 2.4.99.28]
* HNO51_18955: aromatic ring-hydroxylating dioxygenase subunit alpha [K03862; EC 1.14.13.82]
* HNO51_18960: oxidoreductase [K03863]
* HNO51_03700: NAD(P)/FAD-dependent oxidoreductase [K03885; EC 1.6.5.9]
* HNO51_02720: penicillin-binding protein 1A [K05366; EC 2.4.99.28, 3.4.16.4]
* mrdA (HNO51_12885): penicillin-binding protein 2 [K05515; EC 3.4.16.4]
* HNO51_01460: D-alanyl-D-alanine carboxypeptidase [K07258; EC 3.4.16.4]
* HNO51_12865: D-alanyl-D-alanine carboxypeptidase [K07258; EC 3.4.16.4]
* dacB (HNO51_19210): D-alanyl-D-alanine carboxypeptidase/D-alanyl-D-alanine-endopeptidase [K07259; EC 3.4.16.4, 3.4.21.-]
* HNO51_18635: c-type cytochrome [K08738]
* ctaD (HNO51_04605): cytochrome c oxidase subunit I [K15408; EC 7.1.1.9]
* HNO51_01630: peptidase C45 acyl-coenzyme A--6-aminopenicillanic acid acyl-transferase [K19200]
* HNO51_00730: sterol-binding protein [K24843]
* HNO51_05170: iron transporter [K28704; EC 6.3.2.-]
* HNO51_05165: type III PLP-dependent enzyme [K28705; EC 4.1.1.-]
* HNO51_19400: fumarylacetoacetate hydrolase family protein [K29029; EC 5.3.2.2]

Name of this pathway: Metabolic pathways - Billgrantia sulfidoxydans
KEGG pathway hsx01100

Modules complete in this genome
* Valine/isoleucine biosynthesis, pyruvate => valine / 2-oxobutanoate => isoleucine (M00019)
* Serine biosynthesis, glycerate-3P => serine (M00020)
* Cysteine biosynthesis, serine => cysteine (M00021)
* Shikimate pathway, phosphoenolpyruvate + erythrose-4P => chorismate (M00022)
* Tryptophan biosynthesis, chorismate => tryptophan (M00023)
* Riboflavin biosynthesis, plants and bacteria, GTP => riboflavin/FMN/FAD (M00125)
* Histidine biosynthesis, PRPP => histidine (M00026)
* Ornithine biosynthesis, glutamate => ornithine (M00028)
* De novo purine biosynthesis, PRPP + glutamine => IMP (M00048)
* Adenine ribonucleotide biosynthesis, IMP => ADP,ATP (M00049)
* Guanine ribonucleotide biosynthesis, IMP => GDP,GTP (M00050)
* Pyrimidine ribonucleotide biosynthesis, UMP => UDP/UTP,CDP/CTP (M00052)
* Cytochrome c oxidase, cbb3-type (M00156)
* Ectoine biosynthesis, aspartate => ectoine (M00033)
* Deoxyribonucleotide biosynthesis, ADP/GDP/CDP/UDP => dATP/dGTP/dCTP/dUTP (M00053)
* Leucine degradation, leucine => acetoacetate + acetyl-CoA (M00036)
* beta-Oxidation, acyl-CoA synthesis (M00086)
* CMP-KDO biosynthesis, ribulose-5P => CMP-KDO (M00063)
* ADP-LDmanHep biosynthesis, sedoheptulose-7P => ADP-LDmanHep (M00064)
* Histidine degradation, histidine => N-formiminoglutamate => glutamate (M00045)
* Succinate dehydrogenase, prokaryotes (M00149)
* Citrate cycle, first carbon oxidation, oxaloacetate => 2-oxoglutarate (M00010)
* Citrate cycle, second carbon oxidation, 2-oxoglutarate => oxaloacetate (M00011)
* Glyoxylate cycle (M00012)
* Glycolysis, core module involving three-carbon compounds (M00002)
* PRPP biosynthesis, ribose-5P => PRPP (M00005)
* Glycolysis (Embden-Meyerhof pathway), glucose => pyruvate (M00001)
* NAD biosynthesis, aspartate => quinolinate => NAD (M00115)
* Ubiquinone biosynthesis, prokaryotes, chorismate (+ polyprenyl-PP) => ubiquinol (M00117)
* Glutathione biosynthesis, glutamate => glutathione (M00118)
* Pantothenate biosynthesis, valine/L-aspartate => pantothenate (M00119)
* Pentose phosphate pathway, non-oxidative phase, fructose-6P => ribose-5P (M00007)
* Entner-Doudoroff pathway, glucose-6P => glyceraldehyde-3P + pyruvate (M00008)
* Citrate cycle (TCA cycle, Krebs cycle) (M00009)
* Proline biosynthesis, glutamate => proline (M00015)
* Lysine biosynthesis, succinyl-DAP pathway, aspartate => lysine (M00016)
* Threonine biosynthesis, aspartate => homoserine => threonine (M00018)
* Coenzyme A biosynthesis, pantothenate => CoA (M00120)
* Heme biosynthesis, plants and bacteria, glutamate => heme (M00121)
* Cobalamin biosynthesis, cobyrinate a,c-diamide => cobalamin (M00122)
* Biotin biosynthesis, pimeloyl-ACP/CoA => biotin (M00123)
* Pyridoxal phosphate biosynthesis, erythrose-4P => pyridoxal-P (M00124)
* Denitrification, nitrate => nitrogen (M00529)
* Cytochrome bc1 complex respiratory unit (M00151)
* Cytochrome c oxidase, prokaryotes (M00155)
* UDP-Glc biosynthesis, Glc => UDP-Glc (M00549)
* Galactonate degradation, De Ley-Doudoroff pathway, galactonate => glycerate-3P (M00552)
* Betaine biosynthesis, choline => betaine (M00555)
* Glycine cleavage system (M00621)
* Dissimilatory nitrate reduction, nitrate => ammonia (M00530)
* Catechol ortho-cleavage, catechol => 3-oxoadipate (M00568)
* Isoleucine biosynthesis, threonine => 2-oxobutanoate => isoleucine (M00570)
* Pimeloyl-ACP biosynthesis, BioC-BioH pathway, malonyl-ACP => pimeloyl-ACP (M00572)
* F-type ATPase, prokaryotes and chloroplasts (M00157)
* Phosphate acetyltransferase-acetate kinase pathway, acetyl-CoA => acetate (M00579)
* Leucine biosynthesis, 2-oxoisovalerate => 2-oxoisocaproate (M00432)
* Fatty acid biosynthesis, initiation (M00082)
* Fatty acid biosynthesis, elongation (M00083)
* CAM (Crassulacean acid metabolism), dark (M00168)
* Pyruvate oxidation, pyruvate => acetyl-CoA (M00307)
* Phthalate degradation, phthalate => protocatechuate (M00623)
* beta-Oxidation (M00087)
* Phosphatidylethanolamine (PE) biosynthesis, PA => PS => PE (M00093)
* Arginine biosynthesis, ornithine => arginine (M00844)
* Siroheme biosynthesis, glutamyl-tRNA => siroheme (M00846)
* Lipoic acid biosynthesis, plants and bacteria, octanoyl-ACP => dihydrolipoyl-E2/H (M00881)
* Molybdenum cofactor biosynthesis, GTP => molybdenum cofactor (M00880)
* Pyrimidine deoxyribonucleotide biosynthesis, UDP => dTTP (M00938)
* Betaine degradation, bacteria, betaine => pyruvate (M00975)
* Proline degradation, proline => glutamate (M00970)
* Guanine ribonucleotide degradation, GMP => Urate (M00959)
* UDP-GlcNAc biosynthesis, prokaryotes, Fru-6P => UDP-GlcNAc (M00909)
* Adenine ribonucleotide degradation, AMP => Urate (M00958)
* Ectoine degradation, ectoine => aspartate (M00919)
* Ubiquinone biosynthesis, O2-independent, prokaryotes, chorismate (+ polyprenyl-PP) => ubiquinol (M00989)
* UDP-MurNAc biosynthesis, Fru-6P => UDP-MurNAc (M00995)
* UDP-GlcA/GalA biosynthesis, UDP-Glc => UDP-GlcA => UDP-GalA (M00999)
* UDP-MurNAc biosynthesis, anhMurNAc => UDP-MurNAc (M00996)
* Sulfide oxidation, sulfide => sulfur (M00985)
* Methylcitrate cycle (M00982)
* GDP-Man biosynthesis, Fru-6P => GDP-Man (M01000)
* GDP-6-deoxy-Tal biosynthesis, GDP-Man => GDP-6-deoxy-Tal (M01019)

Related pathways
* Glycolysis / Gluconeogenesis; Citrate cycle (TCA cycle); Pentose phosphate pathway; Pentose and glucuronate interconversions; Fructose and mannose metabolism; Galactose metabolism; Ascorbate and aldarate metabolism; Fatty acid biosynthesis; Fatty acid degradation; Ubiquinone and other terpenoid-quinone biosynthesis; Oxidative phosphorylation; Arginine biosynthesis; Purine metabolism; Pyrimidine metabolism; Alanine, aspartate and glutamate metabolism; Glycine, serine and threonine metabolism; Monobactam biosynthesis; Cysteine and methionine metabolism; Valine, leucine and isoleucine degradation; Valine, leucine and isoleucine biosynthesis; Lysine biosynthesis; Lysine degradation; Penicillin and cephalosporin biosynthesis; Arginine and proline metabolism; Carbapenem biosynthesis; Histidine metabolism; Tyrosine metabolism; Phenylalanine metabolism; Chlorocyclohexane and chlorobenzene degradation; Benzoate degradation; Fluorobenzoate degradation; Tryptophan metabolism; Phenylalanine, tyrosine and tryptophan biosynthesis; Novobiocin biosynthesis; beta-Alanine metabolism; Taurine and hypotaurine metabolism; Selenocompound metabolism; Cyanoamino acid metabolism; D-Amino acid metabolism; Glutathione metabolism; Starch and sucrose metabolism; Amino sugar and nucleotide sugar metabolism; Streptomycin biosynthesis; Polyketide sugar unit biosynthesis; Acarbose and validamycin biosynthesis; Lipopolysaccharide biosynthesis; O-Antigen nucleotide sugar biosynthesis; Exopolysaccharide biosynthesis; Peptidoglycan biosynthesis; Teichoic acid biosynthesis; Glycerolipid metabolism; Inositol phosphate metabolism; Glycerophospholipid metabolism; Ether lipid metabolism; alpha-Linolenic acid metabolism; Pyruvate metabolism; Xylene degradation; Toluene degradation; Polycyclic aromatic hydrocarbon degradation; Chloroalkane and chloroalkene degradation; Naphthalene degradation; Aminobenzoate degradation; Glyoxylate and dicarboxylate metabolism; Propanoate metabolism; Styrene degradation; Butanoate metabolism; C5-Branched dibasic acid metabolism; One carbon pool by folate; Methane metabolism; Carbon fixation by Calvin cycle; Other carbon fixation pathways; Thiamine metabolism; Riboflavin metabolism; Vitamin B6 metabolism; Nicotinate and nicotinamide metabolism; Pantothenate and CoA biosynthesis; Biotin metabolism; Lipoic acid metabolism; Folate biosynthesis; Porphyrin metabolism; Terpenoid backbone biosynthesis; Pinene, camphor and geraniol degradation; Nitrogen metabolism; Sulfur metabolism; Caprolactam degradation; Biosynthesis of various plant secondary metabolites; Biosynthesis of unsaturated fatty acids; Biosynthesis of enediyne antibiotics
